Phosphonate and phosphate metabolism in an organism or community that the file does not name
Subsystem of BiGG (Jingyi-Cai/OptME), a genome-scale metabolic model of an organism or community that the file does not name. It holds 5 reactions.
The model file names no subsystems; reactions are grouped by the subsystem or pathway that their identifiers have in BiGG, VMH, KEGG or MetaCyc, so a group may be only a fragment of its pathway.

1. PPPM
   3 H+ + Phosphoenolpyruvate -> 3-Phosphonopyruvate  (cytosol)

2. P3PCL
   3-Phosphonopyruvate -> Phosphonoacetaldehyde + CO2 + 2 H+  (cytosol)

3. PHHL2
   Phosphonoacetaldehyde + H2O + H+ + Nicotinamide adenine dinucleotide -> Nicotinamide adenine dinucleotide - reduced + Phosphonoacetate  (cytosol)

4. PHHL
   H2O + Phosphonoacetate -> Acetate + 3 H+ + Phosphate  (cytosol)

5. PHNO
   H2O + Nicotinamide adenine dinucleotide + Phosphonate <-> 3 H+ + Nicotinamide adenine dinucleotide - reduced + Phosphate  (cytosol)